Fatty acid synthesis in an organism or community that the file does not name
Subsystem of B_longum_subsp_infantis (behzadk/ParaGEM), a genome-scale metabolic model of an organism or community that the file does not name. It holds 7 reactions.
The model file names no subsystems; reactions are grouped by the subsystem or pathway that their identifiers have in BiGG, VMH, KEGG or MetaCyc, so a group may be only a fragment of its pathway.

1. Fatty acid biosynthesis (n-C18:0)
   3 H+ + Malonyl-[acyl-carrier protein] + 2 NADPH + Palmitoyl-ACP (n-C16:0ACP) -> Acyl carrier protein + CO2 + H2O + 2 NADP+ + Octadecanoyl-ACP (n-C18:0ACP)  (cytosol)

2. B-ketoacyl synthetase (Iso-C14:0), EC 2.3.1.41
   14 H+ + 5 Malonyl-CoA + 10 NADPH + Isobutyryl-CoA -> 5 CO2 + 6 CoA + 4 H2O + 10 NADP+ + Fatty acid (Iso-C14:0)  (cytosol)

3. B-ketoacyl synthetase (Iso-C17:0), EC 2.3.1.41
   17 H+ + 6 Malonyl-CoA + 12 NADPH + Isovaleryl-CoA -> 6 CO2 + 7 CoA + 5 H2O + 12 NADP+ + Fatty acid (Iso-C17:0)  (cytosol)

4. B-ketoacyl synthetase (Anteiso-C17:0), EC 2.3.1.41
   17 H+ + 6 Malonyl-CoA + 12 NADPH + 2-Methylbutanoyl-CoA -> 6 CO2 + 7 CoA + 5 H2O + 12 NADP+ + Fatty acid (Anteiso-C17:0)  (cytosol)

5. B-ketoacyl synthetase (Iso-C15:0), EC 2.3.1.41
   14 H+ + 5 Malonyl-CoA + 10 NADPH + Isovaleryl-CoA -> 5 CO2 + 6 CoA + 4 H2O + 10 NADP+ + Fatty acid (Iso-C15:0)  (cytosol)

6. B-ketoacyl synthetase (Anteiso-C15:0), EC 2.3.1.41
   14 H+ + 5 Malonyl-CoA + 10 NADPH + 2-Methylbutanoyl-CoA -> 5 CO2 + 6 CoA + 4 H2O + 10 NADP+ + Fatty acid (Anteiso-C15:0)  (cytosol)

7. B-ketoacyl synthetase (Iso-C16:0), EC 2.3.1.41
   17 H+ + 6 Malonyl-CoA + 12 NADPH + Isobutyryl-CoA -> 6 CO2 + 7 CoA + 5 H2O + 12 NADP+ + Fatty acid (iso-C16:0)  (cytosol)